A KEGG organism pathway
Organism: Bifidobacterium animalis subsp. animalis ATCC 25527 (Prokaryotes > Bacteria > Actinomycetota > Bifidobacterium)
The steps and any description are KEGG's general ones. This genome's genes are matched to them by orthology.

Reaction sequence 1 (genes listed for only part of it)
(1) 5-Phospho-alpha-D-ribose 1-diphosphate <=> 1-(5-Phospho-D-ribosyl)-ATP. 1-(5-Phospho-D-ribosyl)-ATP + Diphosphate <=> ATP + 5-Phospho-alpha-D-ribose 1-diphosphate (R01071, EC 2.4.2.17). Catalysed by ATP phosphoribosyltransferase: hisG (BANAN_03925).
(2) 1-(5-Phospho-D-ribosyl)-ATP => Phosphoribosyl-AMP. 1-(5-Phospho-D-ribosyl)-ATP + H2O <=> Phosphoribosyl-AMP + Diphosphate (R04035, EC 3.6.1.31). Catalysed by phosphoribosyl-ATP pyrophosphohydrolase: hisE (BANAN_03920).
(3) Phosphoribosyl-AMP => 5-(5-Phospho-D-ribosylaminoformimino)-1-(5-phosphoribosyl)-imidazole-4-carboxamide. Phosphoribosyl-AMP + H2O <=> 5-(5-Phospho-D-ribosylaminoformimino)-1-(5-phosphoribosyl)-imidazole-4-carboxamide (R04037, EC 3.5.4.19). Catalysed by phosphoribosyl-AMP cyclohydrolase: hisI (BANAN_03865).
(4) 5-(5-Phospho-D-ribosylaminoformimino)-1-(5-phosphoribosyl)-imidazole-4-carboxamide <=> N-(5'-Phospho-D-1'-ribulosylformimino)-5-amino-1-(5''-phospho-D-ribosyl)-4-imidazolecarboxamide (R04640, EC 5.3.1.16). Catalysed by phosphoribosyl isomerase A: BANAN_05960.
(5) N-(5'-Phospho-D-1'-ribulosylformimino)-5-amino-1-(5''-phospho-D-ribosyl)-4-imidazolecarboxamide => D-erythro-1-(Imidazol-4-yl)glycerol 3-phosphate. N-(5'-Phospho-D-1'-ribulosylformimino)-5-amino-1-(5''-phospho-D-ribosyl)-4-imidazolecarboxamide + L-Glutamine <=> D-erythro-1-(Imidazol-4-yl)glycerol 3-phosphate + 1-(5'-Phosphoribosyl)-5-amino-4-imidazolecarboxamide + L-Glutamate (R04558, EC 4.3.2.10). Catalysed by imidazole glycerol-phosphate synthase subunit HisF: BANAN_03860; imidazole glycerol-phosphate synthase subunit HisH: hisH (BANAN_05965).
(6) D-erythro-1-(Imidazol-4-yl)glycerol 3-phosphate => 3-(Imidazol-4-yl)-2-oxopropyl phosphate. D-erythro-1-(Imidazol-4-yl)glycerol 3-phosphate <=> 3-(Imidazol-4-yl)-2-oxopropyl phosphate + H2O (R03457, EC 4.2.1.19). Catalysed by imidazoleglycerol-phosphate dehydratase: hisB (BANAN_05975).
(7) 3-(Imidazol-4-yl)-2-oxopropyl phosphate <=> L-Histidinol phosphate. L-Histidinol phosphate + 2-Oxoglutarate <=> 3-(Imidazol-4-yl)-2-oxopropyl phosphate + L-Glutamate (R03243, EC 2.6.1.9). Catalysed by histidinol-phosphate aminotransferase: BANAN_05980.
(8) L-Histidinol phosphate => L-Histidinol. Reaction R03013. No gene is listed for this step.
(9) L-Histidinol => L-Histidinal. L-Histidinol + NAD+ <=> L-Histidinal + NADH + H+ (R03012, EC 1.1.1.23). Catalysed by histidinol dehydrogenase: hisD (BANAN_05985).
(10) L-Histidinal => L-Histidine. L-Histidinal + H2O + NAD+ <=> L-Histidine + NADH + H+ (R01163, EC 1.1.1.23). Catalysed by histidinol dehydrogenase: hisD.

Further reactions
  gamma-L-Glutamyl-S-(hercyn-2-yl)-L-cysteine S-oxide => S-(Hercyn-2-yl)-L-cysteine S-oxide. gamma-L-Glutamyl-S-(hercyn-2-yl)-L-cysteine S-oxide + H2O <=> S-(Hercyn-2-yl)-L-cysteine S-oxide + L-Glutamate (R11021, EC 3.5.1.118). Catalysed by gamma-glutamyl hercynylcysteine S-oxide hydrolase: BANAN_07375.

Name of this pathway: Histidine metabolism - Bifidobacterium animalis subsp. animalis ATCC 25527
KEGG pathway bni00340
Class: Metabolism > Amino acid metabolism
